A KEGG organism pathway
Organism: Acetobacter senegalensis (Prokaryotes > Bacteria > Alphaproteobacteria > Acetobacter)
Genes are placed on KEGG's reference pathway by orthology. The organism may not use every step.

## Reaction sequence 1
1) beta-D-Glucose 6-phosphate => D-Glucono-1,5-lactone 6-phosphate. beta-D-Glucose 6-phosphate + NADP+ <=> D-Glucono-1,5-lactone 6-phosphate + NADPH + H+ (R02736, EC 1.1.1.363, 1.1.1.49). Catalysed by glucose-6-phosphate 1-dehydrogenase: zwf (ASN_1598), zwf (ASN_595). Alternatively: beta-D-Glucose 6-phosphate + NAD+ <=> D-Glucono-1,5-lactone 6-phosphate + NADH + H+ (R10907, EC 1.1.1.363). Catalysed by glucose-6-phosphate 1-dehydrogenase: zwf.
2) D-Glucono-1,5-lactone 6-phosphate => 6-Phospho-D-gluconate. D-Glucono-1,5-lactone 6-phosphate + H2O <=> 6-Phospho-D-gluconate (R02035, EC 3.1.1.31). Catalysed by 6-phosphogluconolactonase: pgl (ASN_2670); 6-phosphogluconolactonase: ASN_3734.
3) 6-Phospho-D-gluconate => D-Ribulose 5-phosphate. 6-Phospho-D-gluconate + NADP+ <=> D-Ribulose 5-phosphate + CO2 + NADPH + H+ (R01528, EC 1.1.1.44). Catalysed by 6-phosphogluconate dehydrogenase: gnd (ASN_2673). Alternatively: 6-Phospho-D-gluconate + NAD+ <=> D-Ribulose 5-phosphate + CO2 + NADH + H+ (R10221, EC 1.1.1.343). Catalysed by 6-phosphogluconate dehydrogenase: gnd.
4) D-Ribulose 5-phosphate <=> D-Xylulose 5-phosphate (R01529, EC 5.1.3.1). Catalysed by ribulose-phosphate 3-epimerase: rpe (ASN_298).
5) From the product of step 3: D-Ribulose 5-phosphate <=> D-Ribose 5-phosphate. D-Ribose 5-phosphate <=> D-Ribulose 5-phosphate (R01056, EC 5.3.1.6). Catalysed by ribose 5-phosphate isomerase A: rpiA (ASN_2669).
6) D-Ribose 5-phosphate + D-Xylulose 5-phosphate <=> Sedoheptulose 7-phosphate + D-Glyceraldehyde 3-phosphate. Sedoheptulose 7-phosphate + D-Glyceraldehyde 3-phosphate <=> D-Ribose 5-phosphate + D-Xylulose 5-phosphate (R01641, EC 2.2.1.1). Catalysed by transketolase: tkt (ASN_1585), tkt (ASN_2676).
7) Sedoheptulose 7-phosphate + D-Glyceraldehyde 3-phosphate <=> D-Erythrose 4-phosphate + D-Fructose 6-phosphate (R08575, EC 2.2.1.2). Catalysed by transaldolase / glucose-6-phosphate isomerase: tal (ASN_2674).
8) D-Erythrose 4-phosphate + D-Xylulose 5-phosphate <=> D-Fructose 6-phosphate + D-Glyceraldehyde 3-phosphate. D-Fructose 6-phosphate + D-Glyceraldehyde 3-phosphate <=> D-Erythrose 4-phosphate + D-Xylulose 5-phosphate (R01067, EC 2.2.1.1). Catalysed by transketolase: tkt.
9) D-Fructose 6-phosphate <=> alpha-D-Glucose 6-phosphate. alpha-D-Glucose 6-phosphate <=> D-Fructose 6-phosphate (R13199, EC 5.3.1.9). Catalysed by transaldolase / glucose-6-phosphate isomerase: tal.
10) alpha-D-Glucose 6-phosphate <=> beta-D-Glucose 6-phosphate (R02739, EC 5.3.1.9). Catalysed by transaldolase / glucose-6-phosphate isomerase: tal.

## Reaction sequence 2
1) Acetyl-CoA + Oxaloacetate <=> Citrate. Citrate + CoA <=> Acetyl-CoA + H2O + Oxaloacetate (R00351, EC 2.3.3.1, 2.3.3.5). Catalysed by citrate synthase: gltA (ASN_3798); 2-methylcitrate synthase: prpC (ASN_1664).
2) Citrate => Isocitrate. Citrate <=> cis-Aconitate + H2O (R01325, EC 4.2.1.3). Catalysed by aconitate hydratase: acnA (ASN_1227); aconitate hydratase 2 / 2-methylisocitrate dehydratase: ASN_3258. Then: Isocitrate <=> cis-Aconitate + H2O (R01900, EC 4.2.1.3). Catalysed by aconitate hydratase: acnA; aconitate hydratase 2 / 2-methylisocitrate dehydratase: ASN_3258. Alternatively: Citrate <=> Isocitrate (R01324, EC 4.2.1.3). Catalysed by aconitate hydratase: acnA; aconitate hydratase 2 / 2-methylisocitrate dehydratase: ASN_3258.
3) Isocitrate => 2-Oxoglutarate. Isocitrate + NADP+ <=> Oxalosuccinate + NADPH + H+ (R01899, EC 1.1.1.42). Catalysed by isocitrate dehydrogenase: icd (ASN_2819). Then: Oxalosuccinate <=> 2-Oxoglutarate + CO2 (R00268, EC 1.1.1.42). Catalysed by isocitrate dehydrogenase: icd. Alternatively: Isocitrate + NADP+ <=> 2-Oxoglutarate + CO2 + NADPH + H+ (R00267, EC 1.1.1.42). Catalysed by isocitrate dehydrogenase: icd. Alternatively: Isocitrate + NAD+ <=> 2-Oxoglutarate + CO2 + NADH + H+ (R00709, EC 1.1.1.41). Catalysed by isocitrate dehydrogenase (NAD+): icd1 (ASN_91).
4) 2-Oxoglutarate + Enzyme N6-(lipoyl)lysine => [Dihydrolipoyllysine-residue succinyltransferase] S-succinyldihydrolipoyllysine. 2-Oxoglutarate + Thiamin diphosphate <=> 3-Carboxy-1-hydroxypropyl-ThPP + CO2 (R00621, EC 1.2.4.2). Catalysed by 2-oxoglutarate dehydrogenase E1 component: sucA (ASN_383). Then: 3-Carboxy-1-hydroxypropyl-ThPP + Enzyme N6-(lipoyl)lysine <=> [Dihydrolipoyllysine-residue succinyltransferase] S-succinyldihydrolipoyllysine + Thiamin diphosphate (R03316, EC 1.2.4.2). Catalysed by 2-oxoglutarate dehydrogenase E1 component: sucA. Alternatively: 2-Oxoglutarate + Enzyme N6-(lipoyl)lysine <=> [Dihydrolipoyllysine-residue succinyltransferase] S-succinyldihydrolipoyllysine + CO2 (R01700, EC 1.2.4.2). Catalysed by 2-oxoglutarate dehydrogenase E1 component: sucA.
5) [Dihydrolipoyllysine-residue succinyltransferase] S-succinyldihydrolipoyllysine => Succinyl-CoA + Enzyme N6-(dihydrolipoyl)lysine. Succinyl-CoA + Enzyme N6-(dihydrolipoyl)lysine <=> CoA + [Dihydrolipoyllysine-residue succinyltransferase] S-succinyldihydrolipoyllysine (R02570, EC 2.3.1.61). Catalysed by 2-oxoglutarate dehydrogenase E2 component (dihydrolipoamide succinyltransferase): sucB (ASN_382).
6) Enzyme N6-(dihydrolipoyl)lysine => Enzyme N6-(lipoyl)lysine. Enzyme N6-(dihydrolipoyl)lysine + NAD+ <=> Enzyme N6-(lipoyl)lysine + NADH + H+ (R07618, EC 1.8.1.4). Catalysed by dihydrolipoyl dehydrogenase: pdhD (ASN_3634), sucC (ASN_381).
7) Succinyl-CoA <=> Succinate. Succinyl-CoA + Acetate <=> Acetyl-CoA + Succinate (R10343, EC 2.8.3.18). Catalysed by succinyl-CoA:acetate CoA-transferase: aarC (ASN_3794).
8) Succinate <=> Fumarate. Quinone + Succinate <=> Hydroquinone + Fumarate (R02164, EC 1.3.5.1). Catalysed by succinate dehydrogenase flavoprotein subunit: sdhA (ASN_1594); succinate dehydrogenase iron-sulfur subunit: sdhB (ASN_1593); succinate dehydrogenase cytochrome b subunit: sdhC (ASN_1596); succinate dehydrogenase membrane anchor subunit: sdhD (ASN_1595).
9) Fumarate <=> (S)-Malate. (S)-Malate <=> Fumarate + H2O (R01082, EC 4.2.1.2). Catalysed by fumarate hydratase, class I: ASN_1209; fumarate hydratase, class II: fumC (ASN_101).
10) (S)-Malate => Oxaloacetate. (S)-Malate + Quinone <=> Oxaloacetate + Hydroquinone (R00361, EC 1.1.5.4). Catalysed by malate dehydrogenase (quinone): mqo (ASN_3703).

## Reaction sequence 3
1) Glycerone phosphate <=> D-Glyceraldehyde 3-phosphate. D-Glyceraldehyde 3-phosphate <=> Glycerone phosphate (R01015, EC 5.3.1.1). Catalysed by triosephosphate isomerase (TIM): tpiA (ASN_3624).
2) D-Glyceraldehyde 3-phosphate <=> 3-Phospho-D-glyceroyl phosphate. D-Glyceraldehyde 3-phosphate + Orthophosphate + NAD+ <=> 3-Phospho-D-glyceroyl phosphate + NADH + H+ (R01061, EC 1.2.1.12). Catalysed by glyceraldehyde 3-phosphate dehydrogenase (phosphorylating): gapA (ASN_1586).
3) 3-Phospho-D-glyceroyl phosphate <=> 3-Phospho-D-glycerate. ATP + 3-Phospho-D-glycerate <=> ADP + 3-Phospho-D-glyceroyl phosphate (R01512, EC 2.7.2.3). Catalysed by phosphoglycerate kinase: pgk (ASN_1587).
4) 3-Phospho-D-glycerate <=> 2-Phospho-D-glycerate. 2-Phospho-D-glycerate <=> 3-Phospho-D-glycerate (R01518, EC 5.4.2.11, 5.4.2.12). Catalysed by 2,3-bisphosphoglycerate-independent phosphoglycerate mutase: gpm (ASN_171); 2,3-bisphosphoglycerate-dependent phosphoglycerate mutase: ASN_343.
5) 2-Phospho-D-glycerate <=> Phosphoenolpyruvate. 2-Phospho-D-glycerate <=> Phosphoenolpyruvate + H2O (R00658, EC 4.2.1.11). Catalysed by enolase 1/2/3: eno (ASN_3765).
6) Phosphoenolpyruvate => Pyruvate. ATP + Pyruvate <=> ADP + Phosphoenolpyruvate (R00200, EC 2.7.1.40). Catalysed by pyruvate kinase: pykA (ASN_2799).

## Reaction sequence 4 (genes listed for only part of it)
1) Oxaloacetate + Propanoyl-CoA <=> 2-Methylcitrate. 2-Methylcitrate + CoA <=> Propanoyl-CoA + Oxaloacetate + H2O (R00931, EC 2.3.3.5). Catalysed by 2-methylcitrate synthase: prpC.
2) 2-Methylcitrate => 2-Methyl-trans-aconitate. Reaction R11263. No gene is listed for this step.
3) 2-Methyl-trans-aconitate => (Z)-But-2-ene-1,2,3-tricarboxylate. Reaction R11264. No gene is listed for this step.
Alternative to steps 2-3: 2-Methylcitrate => (Z)-But-2-ene-1,2,3-tricarboxylate. 2-Methylcitrate <=> (Z)-But-2-ene-1,2,3-tricarboxylate + H2O (R04424, EC 4.2.1.79). Catalysed by 2-methylcitrate dehydratase: prpD (ASN_1665).
4) (Z)-But-2-ene-1,2,3-tricarboxylate <=> (2S,3R)-3-Hydroxybutane-1,2,3-tricarboxylate. (2S,3R)-3-Hydroxybutane-1,2,3-tricarboxylate <=> (Z)-But-2-ene-1,2,3-tricarboxylate + H2O (R04425, EC 4.2.1.99). Catalysed by aconitate hydratase 2 / 2-methylisocitrate dehydratase: ASN_3258; aconitate hydratase A / 2-methylisocitrate dehydratase: acnA.
5) (2S,3R)-3-Hydroxybutane-1,2,3-tricarboxylate <=> Succinate. (2S,3R)-3-Hydroxybutane-1,2,3-tricarboxylate <=> Pyruvate + Succinate (R00409, EC 4.1.3.30). Catalysed by methylisocitrate lyase: prpB (ASN_1663).
6) Succinate <=> Fumarate. Reaction R02164 (sdhA, sdhB, sdhC, sdhD), as in step 8 of reaction sequence 2.
7) Fumarate <=> (S)-Malate. Reaction R01082 (ASN_1209, fumC), as in step 9 of reaction sequence 2.
8) (S)-Malate => Oxaloacetate. Reaction R00361 (mqo), as in step 10 of reaction sequence 2.

## Reaction sequence 5
1) Glycine + Lipoylprotein <=> [Protein]-S8-aminomethyldihydrolipoyllysine + CO2 (R03425, EC 1.4.4.2). Catalysed by glycine cleavage system P protein (glycine dehydrogenase): gcvP (ASN_1111).
2) [Protein]-S8-aminomethyldihydrolipoyllysine + Tetrahydrofolate <=> Dihydrolipoylprotein + 5,10-Methylenetetrahydrofolate + Ammonia (R04125, EC 2.1.2.10). Catalysed by glycine cleavage system T protein (aminomethyltransferase): gcvT (ASN_1113).
3) Dihydrolipoylprotein => Lipoylprotein. Dihydrolipoylprotein + NAD+ <=> Lipoylprotein + NADH + H+ (R03815, EC 1.8.1.4). Catalysed by dihydrolipoyl dehydrogenase: pdhD, sucC.
4) From the substrate of step 2: Glycine + Tetrahydrofolate => Ammonia + 5,10-Methylenetetrahydrofolate. Glycine + Tetrahydrofolate + NAD+ <=> 5,10-Methylenetetrahydrofolate + Ammonia + CO2 + NADH + H+ (R01221, EC 1.4.1.27). Catalysed by glycine cleavage system P protein (glycine dehydrogenase): gcvP; dihydrolipoyl dehydrogenase: pdhD, sucC; glycine cleavage system T protein (aminomethyltransferase): gcvT; glycine cleavage system H protein: gcvH (ASN_1112).

## Reaction sequence 6
1) 3-Phospho-D-glycerate => 3-Phosphonooxypyruvate. 3-Phospho-D-glycerate + NAD+ <=> 3-Phosphonooxypyruvate + NADH + H+ (R01513, EC 1.1.1.95). Catalysed by D-3-phosphoglycerate dehydrogenase / 2-oxoglutarate reductase: serA (ASN_3448), serA (ASN_3659).
2) 3-Phosphonooxypyruvate => O-Phospho-L-serine. O-Phospho-L-serine + 2-Oxoglutarate <=> 3-Phosphonooxypyruvate + L-Glutamate (R04173, EC 2.6.1.52). Catalysed by phosphoserine aminotransferase: serC (ASN_1605).
3) O-Phospho-L-serine => L-Serine. O-Phospho-L-serine + H2O <=> L-Serine + Orthophosphate (R00582, EC 3.1.3.3). Catalysed by phosphoserine phosphatase: serB (ASN_640).

## Reaction sequence 7
1) Pyruvate + Thiamin diphosphate => 2-(alpha-Hydroxyethyl)thiamine diphosphate. Pyruvate + Thiamin diphosphate <=> 2-(alpha-Hydroxyethyl)thiamine diphosphate + CO2 (R00014, EC 1.2.4.1). Catalysed by pyruvate dehydrogenase E1 component subunit alpha: pdhA (ASN_3631); pyruvate dehydrogenase E1 component subunit beta: pdhB (ASN_3632).
2) 2-(alpha-Hydroxyethyl)thiamine diphosphate + Enzyme N6-(lipoyl)lysine <=> [Dihydrolipoyllysine-residue acetyltransferase] S-acetyldihydrolipoyllysine + Thiamin diphosphate (R03270, EC 1.2.4.1). Catalysed by pyruvate dehydrogenase E1 component subunit alpha: pdhA; pyruvate dehydrogenase E1 component subunit beta: pdhB.
3) [Dihydrolipoyllysine-residue acetyltransferase] S-acetyldihydrolipoyllysine => Acetyl-CoA + Enzyme N6-(dihydrolipoyl)lysine. Acetyl-CoA + Enzyme N6-(dihydrolipoyl)lysine <=> CoA + [Dihydrolipoyllysine-residue acetyltransferase] S-acetyldihydrolipoyllysine (R02569, EC 2.3.1.12). Catalysed by pyruvate dehydrogenase E2 component (dihydrolipoyllysine-residue acetyltransferase): acoC (ASN_2777), pdhC (ASN_3633).
Alternative to steps 1-3: Pyruvate => Acetyl-CoA. Pyruvate + CoA + NAD+ <=> Acetyl-CoA + CO2 + NADH + H+ (R00209, EC 1.2.1.104). Catalysed by pyruvate dehydrogenase E1 component subunit alpha: pdhA; pyruvate dehydrogenase E1 component subunit beta: pdhB; dihydrolipoyl dehydrogenase: pdhD, sucC; pyruvate dehydrogenase E2 component (dihydrolipoyllysine-residue acetyltransferase): acoC, pdhC. Alternatively: 2 Reduced ferredoxin + Acetyl-CoA + CO2 + 2 H+ <=> 2 Oxidized ferredoxin + Pyruvate + CoA (R01196, EC 1.2.7.1). Catalysed by pyruvate-ferredoxin/flavodoxin oxidoreductase: porA (ASN_2513). Alternatively: Pyruvate + CoA + Oxidized flavodoxin <=> Acetyl-CoA + CO2 + Reduced flavodoxin (R10866, EC 1.2.8.1). Catalysed by pyruvate-ferredoxin/flavodoxin oxidoreductase: porA.
4) Enzyme N6-(dihydrolipoyl)lysine => Enzyme N6-(lipoyl)lysine. Reaction R07618 (pdhD, sucC), as in step 6 of reaction sequence 2.

## Reaction sequence 8
1) L-Serine => O-Acetyl-L-serine. L-Serine + Acetyl-CoA <=> O-Acetyl-L-serine + CoA (R00586, EC 2.3.1.30). Catalysed by serine O-acetyltransferase: cysE (ASN_464).
2) O-Acetyl-L-serine + Hydrogen sulfide => L-Cysteine. O-Acetyl-L-serine + Hydrogen sulfide <=> L-Cysteine + Acetate (R00897, EC 2.5.1.47). Catalysed by cysteine synthase: cysB (ASN_2703), cysK (ASN_401).

## Reaction sequence 9
1) Acetyl-CoA <=> Acetyl phosphate. Acetyl-CoA + Orthophosphate <=> CoA + Acetyl phosphate (R00230, EC 2.3.1.8). Catalysed by phosphate acetyltransferase: pta (ASN_2515).
2) Acetyl phosphate <=> Acetate. ATP + Acetate <=> ADP + Acetyl phosphate (R00315, EC 2.7.2.1). Catalysed by acetate kinase: ackA (ASN_2206).

## Reaction sequence 10
1) (S)-Malate <=> Pyruvate + CO2. (S)-Malate + NADP+ <=> Pyruvate + CO2 + NADPH + H+ (R00216, EC 1.1.1.40). Catalysed by malate dehydrogenase (oxaloacetate-decarboxylating)(NADP+): mod1 (ASN_1481).
2) Pyruvate => Phosphoenolpyruvate. ATP + Pyruvate + Orthophosphate <=> AMP + Phosphoenolpyruvate + Diphosphate (R00206, EC 2.7.9.1). Catalysed by pyruvate, orthophosphate dikinase: ppdK (ASN_619).

## Reaction sequence 11 (genes listed for only part of it)
1) CO2 + D-Ribulose 1,5-bisphosphate => 3-Phospho-D-glycerate. Reaction R00024. No gene is listed for this step.
2) 3-Phospho-D-glycerate <=> 3-Phospho-D-glyceroyl phosphate. Reaction R01512 (pgk), as in step 3 of reaction sequence 3.
3) 3-Phospho-D-glyceroyl phosphate <=> D-Glyceraldehyde 3-phosphate. Reaction R01061 (gapA), as in step 2 of reaction sequence 3.
4) D-Glyceraldehyde 3-phosphate <=> Glycerone phosphate. Reaction R01015 (tpiA), as in step 1 of reaction sequence 3.
5) D-Glyceraldehyde 3-phosphate + Glycerone phosphate <=> D-Fructose 1,6-bisphosphate. D-Fructose 1,6-bisphosphate <=> Glycerone phosphate + D-Glyceraldehyde 3-phosphate (R01068, EC 4.1.2.13). Catalysed by fructose-bisphosphate aldolase, class I: fbaB (ASN_2279).
6) D-Fructose 1,6-bisphosphate => D-Fructose 6-phosphate. D-Fructose 1,6-bisphosphate + H2O <=> D-Fructose 6-phosphate + Orthophosphate (R00762, EC 3.1.3.11). Catalysed by fructose-1,6-bisphosphatase II / sedoheptulose-1,7-bisphosphatase: glpX (ASN_1024).
7) D-Fructose 6-phosphate + D-Glyceraldehyde 3-phosphate <=> D-Erythrose 4-phosphate + D-Xylulose 5-phosphate. Reaction R01067 (tkt), as in step 8 of reaction sequence 1.
8) D-Erythrose 4-phosphate + Glycerone phosphate => Sedoheptulose 1,7-bisphosphate. Sedoheptulose 1,7-bisphosphate <=> Glycerone phosphate + D-Erythrose 4-phosphate (R01829, EC 4.1.2.13). Catalysed by fructose-bisphosphate aldolase, class I: fbaB.
9) From the product of step 7: D-Erythrose 4-phosphate + D-Fructose 6-phosphate <=> Sedoheptulose 7-phosphate + D-Glyceraldehyde 3-phosphate. Reaction R08575 (tal), as in step 7 of reaction sequence 1.
10) From the product of step 8: Sedoheptulose 1,7-bisphosphate => Sedoheptulose 7-phosphate. Sedoheptulose 1,7-bisphosphate + H2O <=> Sedoheptulose 7-phosphate + Orthophosphate (R01845, EC 3.1.3.11, 3.1.3.37). Catalysed by fructose-1,6-bisphosphatase II / sedoheptulose-1,7-bisphosphatase: glpX.
11) Sedoheptulose 7-phosphate + D-Glyceraldehyde 3-phosphate <=> D-Ribose 5-phosphate + D-Xylulose 5-phosphate. Reaction R01641 (tkt), as in step 6 of reaction sequence 1.
12) D-Ribose 5-phosphate <=> D-Ribulose 5-phosphate. Reaction R01056 (rpiA), as in step 5 of reaction sequence 1.
13) From the product of step 11: D-Xylulose 5-phosphate <=> D-Ribulose 5-phosphate. Reaction R01529 (rpe), as in step 4 of reaction sequence 1.
14) D-Ribulose 5-phosphate => D-Ribulose 1,5-bisphosphate. Reaction R01523. No gene is listed for this step.

## Reaction sequence 12 (genes listed for only part of it)
1) Phosphoenolpyruvate => Oxaloacetate. Orthophosphate + Oxaloacetate <=> H2O + Phosphoenolpyruvate + CO2 (R00345, EC 4.1.1.31). Catalysed by phosphoenolpyruvate carboxylase: ppc (ASN_3066).
2) Oxaloacetate <=> L-Aspartate. Reaction R00355. No gene is listed for this step.
3) L-Aspartate <=> Oxaloacetate. Reaction R00355. No gene is listed for this step.
4) Oxaloacetate => Phosphoenolpyruvate. ATP + Oxaloacetate <=> ADP + Phosphoenolpyruvate + CO2 (R00341, EC 4.1.1.49). Catalysed by phosphoenolpyruvate carboxykinase (ATP): pckA (ASN_3401).

## Further reactions
Acetyl-CoA => Malonyl-CoA. ATP + Acetyl-CoA + HCO3- <=> ADP + Orthophosphate + Malonyl-CoA (R00742, EC 6.4.1.2). Catalysed by acetyl-CoA carboxylase, biotin carboxylase subunit: accC (ASN_1241), ASN_3277; acetyl-CoA carboxylase carboxyl transferase subunit alpha: accA (ASN_355); acetyl-CoA carboxylase carboxyl transferase subunit beta: accD (ASN_1716); acetyl-CoA carboxylase biotin carboxyl carrier protein: accB (ASN_1240), accB (ASN_3278).
Crotonoyl-CoA <=> (S)-3-Hydroxybutanoyl-CoA. (S)-3-Hydroxybutanoyl-CoA <=> Crotonoyl-CoA + H2O (R03026, EC 4.2.1.150). Catalysed by short-chain-enoyl-CoA hydratase: ASN_3269.
(S)-3-Hydroxybutanoyl-CoA <=> Acetoacetyl-CoA. (S)-3-Hydroxybutanoyl-CoA + NAD+ <=> Acetoacetyl-CoA + NADH + H+ (R01975, EC 1.1.1.35). Catalysed by 3-hydroxyacyl-CoA dehydrogenase: paaC (ASN_1366).
Hydrogen peroxide => Oxygen. 2 Hydrogen peroxide <=> Oxygen + 2 H2O (R00009, EC 1.11.1.6). Catalysed by catalase: katE (ASN_916).
Glycine => L-Serine. 5,10-Methylenetetrahydrofolate + Glycine + H2O <=> Tetrahydrofolate + L-Serine (R00945, EC 2.1.2.1). Catalysed by glycine hydroxymethyltransferase: glyA (ASN_660).
D-Glycerate => 2-Phospho-D-glycerate. D-Glycerate + ATP <=> 2-Phospho-D-glycerate + ADP (R08572, EC 2.7.1.165). Catalysed by glycerate 2-kinase: ttuD (ASN_1517).
Acetate => Acetyl-CoA. ATP + Acetate + CoA <=> AMP + Diphosphate + Acetyl-CoA (R00235, EC 6.2.1.1). Catalysed by acetyl-CoA synthetase: acs (ASN_1553), acs (ASN_2935).
10-Formyltetrahydrofolate => 5,10-Methenyltetrahydrofolate. 5,10-Methenyltetrahydrofolate + H2O <=> 10-Formyltetrahydrofolate + H+ (R01655, EC 3.5.4.9). Catalysed by methylenetetrahydrofolate dehydrogenase (NADP+) / methenyltetrahydrofolate cyclohydrolase: folD (ASN_2243).
5,10-Methenyltetrahydrofolate => 5,10-Methylenetetrahydrofolate. 5,10-Methylenetetrahydrofolate + NADP+ <=> 5,10-Methenyltetrahydrofolate + NADPH (R01220, EC 1.5.1.5). Catalysed by methylenetetrahydrofolate dehydrogenase (NADP+) / methenyltetrahydrofolate cyclohydrolase: folD.
3-Oxopropanoate => Acetyl-CoA. 3-Oxopropanoate + CoA + NAD+ <=> Acetyl-CoA + CO2 + NADH + H+ (R00705, EC 1.2.1.18, 1.2.1.27). Catalysed by malonate-semialdehyde dehydrogenase (acetylating) / methylmalonate-semialdehyde dehydrogenase: mmsA (ASN_3481).
3-Oxopropanoate => Acetyl-CoA. 3-Oxopropanoate + CoA + NADP+ <=> Acetyl-CoA + CO2 + NADPH + H+ (R00706, EC 1.2.1.18). Catalysed by malonate-semialdehyde dehydrogenase (acetylating) / methylmalonate-semialdehyde dehydrogenase: mmsA.
D-Ribose 5-phosphate <=> 5-Phospho-alpha-D-ribose 1-diphosphate. ATP + D-Ribose 5-phosphate <=> AMP + 5-Phospho-alpha-D-ribose 1-diphosphate (R01049, EC 2.7.6.1). Catalysed by ribose-phosphate pyrophosphokinase: prsA (ASN_2079).
2-Oxoglutarate => Succinyl-CoA. 2-Oxoglutarate + CoA + NAD+ <=> Succinyl-CoA + CO2 + NADH + H+ (R08549, EC 1.2.1.105). Catalysed by 2-oxoglutarate dehydrogenase E1 component: sucA; dihydrolipoyl dehydrogenase: pdhD, sucC; 2-oxoglutarate dehydrogenase E2 component (dihydrolipoamide succinyltransferase): sucB.
alpha-D-Glucose 6-phosphate <=> beta-D-Fructose 6-phosphate (R02740, EC 5.3.1.9). Catalysed by transaldolase / glucose-6-phosphate isomerase: tal.
L-Serine => Ammonia + Pyruvate. L-Serine <=> Pyruvate + Ammonia (R00220, EC 4.3.1.19). Catalysed by threonine dehydratase: ASN_170.
Formate => CO2. Formate + NAD+ <=> H+ + CO2 + NADH (R00519, EC 1.17.1.9). Catalysed by formate dehydrogenase iron-sulfur subunit: fdoH (ASN_3404); formate dehydrogenase subunit gamma: fdnI (ASN_3405).
Formaldehyde => Formate. S-Formylglutathione + H2O <=> Formate + Glutathione (R00527, EC 3.1.2.12). Catalysed by S-formylglutathione hydrolase: ASN_135, fghA (ASN_2315), fghA (ASN_2455).
Formaldehyde => Formate. S-(Hydroxymethyl)glutathione + NAD+ <=> S-Formylglutathione + NADH + H+ (R06983, EC 1.1.1.284). Catalysed by S-(hydroxymethyl)glutathione dehydrogenase / alcohol dehydrogenase: adhC (ASN_1303), frmA (ASN_1465), adhC (ASN_2313), adhC (ASN_2453).
D-Glucono-1,5-lactone => D-Gluconic acid. D-Glucono-1,5-lactone + H2O <=> D-Gluconic acid (R01519, EC 3.1.1.17). Catalysed by gluconolactonase: ASN_2801.

This pathway is Carbon metabolism - Acetobacter senegalensis.
KEGG pathway asz01200
Class: Pathway map

## Modules complete in this genome
Serine biosynthesis, glycerate-3P => serine (M00020)
Cysteine biosynthesis, serine => cysteine (M00021)
Citrate cycle, first carbon oxidation, oxaloacetate => 2-oxoglutarate (M00010)
Citrate cycle, second carbon oxidation, 2-oxoglutarate => oxaloacetate (M00011)
Glycolysis, core module involving three-carbon compounds (M00002)
Pentose phosphate pathway (Pentose phosphate cycle) (M00004)
PRPP biosynthesis, ribose-5P => PRPP (M00005)
Pentose phosphate pathway, oxidative phase, glucose-6P => ribulose-5P (M00006)
Pentose phosphate pathway, non-oxidative phase, fructose-6P => ribose-5P (M00007)
Citrate cycle (TCA cycle, Krebs cycle) (M00009)
Glycine cleavage system (M00621)
Phosphate acetyltransferase-acetate kinase pathway, acetyl-CoA => acetate (M00579)
Pyruvate oxidation, pyruvate => acetyl-CoA (M00307)
CAM (Crassulacean acid metabolism), light (M00169)
Methylcitrate cycle (M00982)
